One subsystem of KBase model GCF_000815065.1, a genome-scale metabolic model of Mesomycoplasma flocculare ATCC 27399: 6 reactions.
The model file names no subsystems; reactions are grouped by the subsystem or pathway that their identifiers have in BiGG, VMH, KEGG or MetaCyc, so a group may be only a fragment of its pathway.

reaction | equation | compartment | EC | gene rule | PMID
L-Alanine:NAD+ oxidoreductase (deaminating) | NADH + NH3 + Pyruvate + H+ => H2O + NAD + L-Alanine | cytosol | 1.4.1.1 | - | -
L-aspartate 4-carboxy-lyase (L-alanine-forming) | CO2 + L-Alanine => L-Aspartate + H+ | cytosol | 4.1.1.12 | - | -
N-Carbamoyl-L-aspartate amidohydrolase | CO2 + NH3 + L-Aspartate => H2O + 2 H+ + N-Carbamoyl-L-aspartate | cytosol | 3.5.1.7 | - | -
L-Glutamate:NAD+ oxidoreductase (deaminating) | NADH + NH3 + 2-Oxoglutarate + H+ => H2O + NAD + L-Glutamate | cytosol | 1.4.1.2, 1.4.1.3, 1.4.1.4 | - | -
(S)-1-pyrroline-5-carboxylate:NAD+ oxidoreductase | NADH + L-Glutamate + H+ => 2 H2O + NAD + 1-Pyrroline-5-carboxylate | cytosol | 1.5.1.12 | - | -
L-Alanine:glyoxylate aminotransferase | Pyruvate + Glycine => L-Alanine + Glyoxalate | cytosol | 2.6.1.44 | - | -

Subsystem: Alanine, aspartate and glutamate metabolism